A KEGG organism pathway
Organism: Sinorhizobium mexicanum (Prokaryotes > Bacteria > Alphaproteobacteria > Sinorhizobium)
Genes are placed on KEGG's reference pathway by orthology. The organism may not use every step.

## Reactions
- Catechol => 2-Hydroxymuconate semialdehyde. Catechol + Oxygen <=> 2-Hydroxymuconate semialdehyde (R00816, EC 1.13.11.2). Catalysed by catechol 2,3-dioxygenase: FKV68_05405.
- 2-Hydroxymuconate <=> gamma-Oxalocrotonate (R03966, EC 5.3.2.6). Catalysed by 4-oxalocrotonate tautomerase: FKV68_09060, FKV68_09115, FKV68_11290, FKV68_28480.
- 4-Methylcatechol => 2-Hydroxy-5-methyl-cis,cis-muconic semialdehyde. 4-Methylcatechol + Oxygen <=> 2-Hydroxy-5-methyl-cis,cis-muconic semialdehyde (R05295, EC 1.13.11.2). Catalysed by catechol 2,3-dioxygenase: FKV68_05405.
- 2-Hydroxy-5-methyl-cis,cis-muconate <=> 2-Oxo-5-methyl-cis-muconate (R05389, EC 5.3.2.6). Catalysed by 4-oxalocrotonate tautomerase: FKV68_09060, FKV68_09115, FKV68_11290, FKV68_28480.
- trans-Cinnamate => cis-3-(3-Carboxyethenyl)-3,5-cyclohexadiene-1,2-diol. trans-Cinnamate + Oxygen + NADH + H+ <=> cis-3-(3-Carboxyethenyl)-3,5-cyclohexadiene-1,2-diol + NAD+ (R06783, EC 1.14.12.19). Catalysed by 3-phenylpropionate/trans-cinnamate dioxygenase ferredoxin reductase component: FKV68_04300, FKV68_27925, FKV68_32100; 3-phenylpropionate/trans-cinnamate dioxygenase ferredoxin component: FKV68_27920, FKV68_32135.
- 4-Methylbenzyl alcohol => p-Tolualdehyde. 4-Methylbenzyl alcohol + NAD+ <=> p-Tolualdehyde + NADH + H+ (R05282, EC 1.1.1.90). Catalysed by aryl-alcohol dehydrogenase: FKV68_09140.
- 2-Methylbenzyl alcohol => 2-Methylbenzaldehyde. 2-Methylbenzyl alcohol + NAD+ <=> 2-Methylbenzaldehyde + NADH + H+ (R05348, EC 1.1.1.90). Catalysed by aryl-alcohol dehydrogenase: FKV68_09140.
- 3-Methylbenzyl alcohol => 3-Methylbenzaldehyde. 3-Methylbenzyl alcohol + NAD+ <=> 3-Methylbenzaldehyde + NADH + H+ (R05347, EC 1.1.1.90). Catalysed by aryl-alcohol dehydrogenase: FKV68_09140.
- 2-Oxo-2,3-dihydrofuran-5-acetate => 3-Oxoadipate. 2-Oxo-2,3-dihydrofuran-5-acetate + H2O <=> 3-Oxoadipate (R02991, EC 3.1.1.24). Catalysed by 3-oxoadipate enol-lactonase: pcaD (FKV68_26405).
- Toluene => Benzyl alcohol. Benzyl alcohol + 2 Oxidized ferredoxin + H2O <=> Toluene + Oxygen + 2 Reduced ferredoxin + 2 H+ (R02550, EC 1.14.15.26, 1.14.13.-). Catalysed by toluene monooxygenase electron transfer component: FKV68_30105.
- Benzyl alcohol => Benzaldehyde. Benzyl alcohol + NAD+ <=> Benzaldehyde + NADH + H+ (R01763, EC 1.1.1.90). Catalysed by aryl-alcohol dehydrogenase: FKV68_09140.
- 2-Hydroxycyclohexane-1-carbonyl-CoA => 2-Oxocyclohexane-1-carbonyl-CoA. 2-Hydroxycyclohexane-1-carbonyl-CoA + NAD+ <=> 2-Oxocyclohexane-1-carbonyl-CoA + NADH + H+ (R05582, EC 1.1.1.-). Catalysed by 2-hydroxycyclohexanecarboxyl-CoA dehydrogenase: FKV68_32950.
- Phthalate => cis-4,5-Dihydroxycyclohexa-1(6),2-diene-1,2-dicarboxylate. Phthalate + Oxygen + NADH + H+ <=> cis-4,5-Dihydroxycyclohexa-1(6),2-diene-1,2-dicarboxylate + NAD+ (R03630, EC 1.14.12.7). Catalysed by phthalate 4,5-dioxygenase: FKV68_30120.
- 3,4-Dihydroxybenzoate => 3-Carboxy-cis,cis-muconate. 3,4-Dihydroxybenzoate + Oxygen <=> 3-Carboxy-cis,cis-muconate (R01631, EC 1.13.11.3). Catalysed by protocatechuate 3,4-dioxygenase, alpha subunit: pcaG (FKV68_26420); protocatechuate 3,4-dioxygenase, beta subunit: pcaH (FKV68_26415).
- 3-Carboxy-cis,cis-muconate => 2-Carboxy-2,5-dihydro-5-oxofuran-2-acetate. 2-Carboxy-2,5-dihydro-5-oxofuran-2-acetate <=> 3-Carboxy-cis,cis-muconate (R03307, EC 5.5.1.2). Catalysed by 3-carboxy-cis,cis-muconate cycloisomerase: FKV68_26425.
- 2-Carboxy-2,5-dihydro-5-oxofuran-2-acetate => 2-Oxo-2,3-dihydrofuran-5-acetate. 2-Carboxy-2,5-dihydro-5-oxofuran-2-acetate <=> 2-Oxo-2,3-dihydrofuran-5-acetate + CO2 (R03470, EC 4.1.1.44). Catalysed by 4-carboxymuconolactone decarboxylase: pcaC (FKV68_26410).
- 4-Hydroxybenzoate => 3,4-Dihydroxybenzoate. 4-Hydroxybenzoate + Oxygen + NADPH + H+ <=> 3,4-Dihydroxybenzoate + NADP+ + H2O (R01298, EC 1.14.13.2). Catalysed by p-hydroxybenzoate 3-monooxygenase: pobA (FKV68_25370).
- 2,3-Dihydroxytoluene => 2-Hydroxy-6-keto-2,4-heptadienoate. 2,3-Dihydroxytoluene + Oxygen <=> 2-Hydroxy-6-keto-2,4-heptadienoate (R04089, EC 1.13.11.2). Catalysed by catechol 2,3-dioxygenase: FKV68_05405.
- Toluene => 3-Cresol. Toluene + Oxygen + NADPH + H+ <=> 3-Cresol + NADP+ + H2O (R03562, EC 1.14.13.-). Catalysed by toluene monooxygenase electron transfer component: FKV68_30105.
- Toluene => 4-Cresol. Toluene + NADH + H+ + Oxygen <=> 4-Cresol + NAD+ + H2O (R05666, EC 1.14.13.236). Catalysed by toluene monooxygenase electron transfer component: FKV68_30105.
- Phenol => 4-Hydroxybenzoate. 4-Hydroxybenzoate <=> Phenol + CO2 (R01238, EC 4.1.1.61). Catalysed by flavin prenyltransferase: FKV68_33375.
- epsilon-Caprolactone => 6-Hydroxyhexanoic acid. epsilon-Caprolactone + H2O <=> 6-Hydroxyhexanoic acid (R03751, EC 3.1.1.17). Catalysed by gluconolactonase: FKV68_30950, FKV68_32160.
- 3-Vinylcatechol => 2-Hydroxy-6-oxoocta-2,4,7-trienoate. 3-Vinylcatechol + Oxygen <=> 2-Hydroxy-6-oxoocta-2,4,7-trienoate (R05404, EC 1.13.11.2). Catalysed by catechol 2,3-dioxygenase: FKV68_05405.
- 2-Chloromaleylacetate => 2-Maleylacetate. 2-Chloromaleylacetate + NADH <=> 2-Maleylacetate + NAD+ + Cl- (R05355, EC 1.3.1.32). Catalysed by maleylacetate reductase: FKV68_30260.
- Phenylpropanoate => cis-3-(Carboxy-ethyl)-3,5-cyclo-hexadiene-1,2-diol. Phenylpropanoate + Oxygen + NADH + H+ <=> cis-3-(Carboxy-ethyl)-3,5-cyclo-hexadiene-1,2-diol + NAD+ (R06782, EC 1.14.12.19). Catalysed by 3-phenylpropionate/trans-cinnamate dioxygenase ferredoxin reductase component: FKV68_04300, FKV68_27925, FKV68_32100; 3-phenylpropionate/trans-cinnamate dioxygenase ferredoxin component: FKV68_27920, FKV68_32135.
- 1-Hydroxymethylnaphthalene => 1-Naphthaldehyde. 1-Hydroxymethylnaphthalene + NAD+ <=> 1-Naphthaldehyde + NADH + H+ (R06917, EC 1.1.1.1). Catalysed by S-(hydroxymethyl)glutathione dehydrogenase / alcohol dehydrogenase: FKV68_00640, FKV68_00775, FKV68_07490, FKV68_32095, FKV68_33160; alcohol dehydrogenase, propanol-preferring: adhP (FKV68_04175), FKV68_32780.
- (2-Naphthyl)methanol => 2-Naphthaldehyde. (2-Naphthyl)methanol + NAD+ <=> 2-Naphthaldehyde + NADH + H+ (R06927, EC 1.1.1.1). Catalysed by S-(hydroxymethyl)glutathione dehydrogenase / alcohol dehydrogenase: FKV68_00640, FKV68_00775, FKV68_07490, FKV68_32095, FKV68_33160; alcohol dehydrogenase, propanol-preferring: adhP, FKV68_32780.
- 2-Bromomaleylacetate => 2-Maleylacetate. 2-Bromomaleylacetate + NADH + H+ <=> 2-Maleylacetate + NAD+ + Bromide (R07781, EC 1.3.1.32). Catalysed by maleylacetate reductase: FKV68_30260.

This pathway is Degradation of aromatic compounds - Sinorhizobium mexicanum.
KEGG pathway emx01220
Class: Pathway map

Microorganisms are known to be capable of degrading diverse chemical substances including man-made chemicals in the environment that are mostly aromatic compounds. This diagram illustrates combination patterns of reaction modules for biodegradation of aromatic compounds, consisting of three main types of ring dihydroxylation modules, followed by meta- or ortho-cleavage modules, together with an optional preprocessing module for converting methyl group to carboxyl group on the aromatic ring.
